AGORA 1.03 Weissella confusa LBAE C39-2: Peptide metabolism
Organism: Weissella confusa LBAE C39-2
18 reactions and 3 genes.

- L-alanyl-L-aspartate + Water <-> L-alanine + L-aspartate(1-) in the cytosol. Hydrolysis of L-alanyl-L-aspartate, encoded by (g.24438.CDS.1406 or g.24438.CDS.1391) or g.24438.CDS.1473.
- L-alanyl-L-glutamine + Water <-> L-alanine + L-glutamine in the cytosol. Hydrolysis of L-alanyl-L-glutamine, encoded by (g.24438.CDS.1406 or g.24438.CDS.1391) or g.24438.CDS.1473.
- L-alanyl-L-glutamate + Water <-> L-alanine + L-glutamate(1-) in the cytosol. Hydrolysis of L-alanyl-L-glutamate, encoded by (g.24438.CDS.1406 or g.24438.CDS.1391) or g.24438.CDS.1473.
- L-alanylglycine + Water <-> L-alanine + Glycine in the cytosol. Hydrolysis of L-alanylglycine, encoded by (g.24438.CDS.1406 or g.24438.CDS.1391) or g.24438.CDS.1473.
- L-alanyl-L-histidine + Water <-> L-alanine + L-histidine in the cytosol. Hydrolysis of L-alanyl-L-histidine, encoded by (g.24438.CDS.1406 or g.24438.CDS.1391) or g.24438.CDS.1473.
- L-alanyl-L-leucine + Water <-> L-alanine + L-leucine in the cytosol. Hydrolysis of L-alanyl-L-leucine, encoded by (g.24438.CDS.1406 or g.24438.CDS.1391) or g.24438.CDS.1473.
- L-alanyl-L-threonine + Water <-> L-alanine + L-threonine in the cytosol. Hydrolysis of L-alanyl-L-threonine, encoded by (g.24438.CDS.1391 or g.24438.CDS.1406) or g.24438.CDS.1473.
- Water + L-methionyl-L-alanine <-> L-alanine + L-methionine in the cytosol. Hydrolysis of L-methionyl-L-alanine, encoded by (g.24438.CDS.1391 or g.24438.CDS.1406) or g.24438.CDS.1473.
- Glycyl-L-methionine + Water <-> Glycine + L-methionine in the cytosol. Hydrolysis of Glycyl-L-methionine, encoded by (g.24438.CDS.1391 or g.24438.CDS.1406) or g.24438.CDS.1473.
- Glycyl-L-asparagine + Water <-> L-asparagine + Glycine in the cytosol. Hydrolysis of Glycyl-L-asparagine, encoded by (g.24438.CDS.1406 or g.24438.CDS.1391) or g.24438.CDS.1473.
- Glycyl-L-aspartate + Water <-> L-aspartate(1-) + Glycine in the cytosol. Hydrolysis of Glycyl-L-aspartate, encoded by (g.24438.CDS.1391 or g.24438.CDS.1406) or g.24438.CDS.1473.
- Glycyl-L-glutamine + Water <-> L-glutamine + Glycine in the cytosol. Hydrolysis of Glycyl-L-glutamine, encoded by (g.24438.CDS.1391 or g.24438.CDS.1406) or g.24438.CDS.1473.
- Glycyl-L-glutamate + Water <-> L-glutamate(1-) + Glycine in the cytosol. Hydrolysis of Glycyl-L-glutamate, encoded by (g.24438.CDS.1391 or g.24438.CDS.1406) or g.24438.CDS.1473.
- Glycylleucine + Water <-> Glycine + L-leucine in the cytosol. Hydrolysis of Glycylleucine (EC 3.4.11.2), encoded by (g.24438.CDS.1391 or g.24438.CDS.1406) or g.24438.CDS.1473.
- Glycylphenylalanine + Water <-> Glycine + L-phenylalanine in the cytosol. Hydrolysis of Glycylphenylalanine (EC 3.4.11.2, 3.4.13), encoded by (g.24438.CDS.1406 or g.24438.CDS.1391) or g.24438.CDS.1473.
- Glycylproline + Water <-> Glycine + L-proline in the cytosol. Hydrolysis of Prolylglycine (EC 3.4.13.18), encoded by (g.24438.CDS.1406 or g.24438.CDS.1391) or g.24438.CDS.1473.
- Glycyl-L-tyrosine + Water <-> Glycine + L-tyrosine in the cytosol. Hydrolysis of Glycyl-L-tyrosine, encoded by (g.24438.CDS.1406 or g.24438.CDS.1391) or g.24438.CDS.1473.
- Gly-Cys + Water -> L-cysteine + Glycine in the cytosol. Gly-Cys aminopeptidase, encoded by (g.24438.CDS.1406 or g.24438.CDS.1391) or g.24438.CDS.1473.